# Cardiolipin Biosynthesis CL(18:1(11Z)/20:4(5Z,8Z,11Z,14Z)/18:1(11Z)/20:4(5Z,8Z,11Z,14Z)) (SMP0028715, PW029592)

Organism: Homo sapiens
Category: Metabolite Pathway / Metabolic

## Summary
Cardiolipin (CL) is an important component of the inner mitochondrial membrane where it constitutes about 20% of the total lipid composition. It is essential for the optimal function of numerous enzymes that are involved in mitochondrial energy metabolism. (Wikipedia) Cardiolipin biosynthesis occurs mainly in the mitochondria, but there also exists an alternative synthesis route for CDP-diacylglycerol that takes place in the endoplasmic reticulum. This second route may supplement this pathway. All membrane-localized enzymes are coloured dark green in the image. First, dihydroxyacetone phosphate (or glycerone phosphate) from glycolysis is used by the cytosolic enzyme glycerol-3-phosphate dehydrogenase [NAD(+)] to synthesize sn-glycerol 3-phosphate. Second, the mitochondrial outer membrane enzyme glycerol-3-phosphate acyltransferase esterifies an acyl-group to the sn-1 position of sn-glycerol 3-phosphate to form 1-acyl-sn-glycerol 3-phosphate (lysophosphatidic acid or LPA). Third, the enzyme 1-acyl-sn-glycerol-3-phosphate acyltransferase converts LPA into phosphatidic acid (PA or 1,2-diacyl-sn-glycerol 3-phosphate) by esterifying an acyl-group to the sn-2 position of the glycerol backbone. PA is then transferred to the inner mitochondrial membrane to continue cardiolipin synthesis. Fourth, magnesium-dependent phosphatidate cytidylyltransferase catalyzes the conversion of PA into CDP-diacylglycerol. Fifth, CDP-diacylglycerol--glycerol-3-phosphate 3-phosphatidyltransferase synthesizes phosphatidylglycerophosphate (PGP). Sixth, phosphatidylglycerophosphatase and protein-tyrosine phosphatase dephosphorylates PGP to form phosphatidylglycerol (PG). Last, cardiolipin synthase catalyzes the synthesis of cardiolipin by transferring a phosphatidyl group from a second CDP-diacylglycerol to PG. It requires a divalent metal cation cofactor.

## Proteins
Phosphatidate cytidylyltransferase 2 (CDS2, O95674); Cardiolipin synthase (CRLS1, Q9UJA2); CDP-diacylglycerol--glycerol-3-phosphate 3-phosphatidyltransferase, mitochondrial (PGS1, Q32NB8); Glycerol-3-phosphate acyltransferase 1, mitochondrial (GPAM, Q9HCL2); Glycerol-3-phosphate dehydrogenase [NAD(+)], cytoplasmic (GPD1, P21695); Phosphatidylglycerophosphatase and protein-tyrosine phosphatase 1 (PTPMT1, Q8WUK0); 1-acyl-sn-glycerol-3-phosphate acyltransferase epsilon (AGPAT5, Q9NUQ2)

## Metabolites
Arachidonyl-CoA; CDP-DG(18:1(11Z)/20:4(5Z,8Z,11Z,14Z)); CL(18:1(11Z)/20:4(5Z,8Z,11Z,14Z)/18:1(11Z)/20:4(5Z,8Z,11Z,14Z)); Coenzyme A; Cytidine monophosphate; Cytidine triphosphate; Dihydroxyacetone phosphate; Glycerol 3-phosphate; Hydrogen Ion; LPA(18:1(11Z)/0:0); NAD; NADH; PA(18:1(11Z)/20:4(5Z,8Z,11Z,14Z)); PG(18:1(11Z)/20:4(5Z,8Z,11Z,14Z)); PGP(18:1(11Z)/20:4(5Z,8Z,11Z,14Z)); Phosphate; Pyrophosphate; Water; cis-Vaccenoyl-CoA

## Reactions and transport
1. NADH + Dihydroxyacetone phosphate + Hydrogen Ion => NAD + Glycerol 3-phosphate; catalyst: Glycerol-3-phosphate dehydrogenase [NAD(+)], cytoplasmic (GPD1)
2. Glycerol 3-phosphate + cis-Vaccenoyl-CoA => Coenzyme A + LPA(18:1(11Z)/0:0); catalyst: Glycerol-3-phosphate acyltransferase 1, mitochondrial (GPAM)
3. Arachidonyl-CoA + LPA(18:1(11Z)/0:0) => Coenzyme A + PA(18:1(11Z)/20:4(5Z,8Z,11Z,14Z)); catalyst: 1-acyl-sn-glycerol-3-phosphate acyltransferase epsilon (AGPAT5)
4. Cytidine triphosphate + PA(18:1(11Z)/20:4(5Z,8Z,11Z,14Z)) => CDP-DG(18:1(11Z)/20:4(5Z,8Z,11Z,14Z)) + Pyrophosphate; catalyst: Phosphatidate cytidylyltransferase 2 (CDS2); EC 2.7.7.41
5. CDP-DG(18:1(11Z)/20:4(5Z,8Z,11Z,14Z)) + Glycerol 3-phosphate => Cytidine monophosphate + PGP(18:1(11Z)/20:4(5Z,8Z,11Z,14Z)); catalyst: CDP-diacylglycerol--glycerol-3-phosphate 3-phosphatidyltransferase, mitochondrial (PGS1); EC 2.7.8.5
6. Water + PGP(18:1(11Z)/20:4(5Z,8Z,11Z,14Z)) => PG(18:1(11Z)/20:4(5Z,8Z,11Z,14Z)) + Phosphate; catalyst: Phosphatidylglycerophosphatase and protein-tyrosine phosphatase 1 (PTPMT1)
7. PG(18:1(11Z)/20:4(5Z,8Z,11Z,14Z)) + CDP-DG(18:1(11Z)/20:4(5Z,8Z,11Z,14Z)) => Cytidine monophosphate + CL(18:1(11Z)/20:4(5Z,8Z,11Z,14Z)/18:1(11Z)/20:4(5Z,8Z,11Z,14Z)); catalyst: Cardiolipin synthase (CRLS1)

## Linked pathways
Glycolysis via Dihydroxyacetone phosphate

## References
PMID 16678169, PMID 21173190, PMID 22409430, PMID 18238778, PMID 16460752, PMID 24549054, PMID 7772607, PMID 14702039, PMID 17974005